C_reinhardtii_iCre1355_auto (ankueken/network_reduction_by_balanced_complexes): Nicotinate and nicotinamide metabolism
Organism: an organism or community that the file does not name
7 reactions.
The model file names no subsystems; reactions are grouped by the subsystem or pathway that their identifiers have in BiGG, VMH, KEGG or MetaCyc, so a group may be only a fragment of its pathway.

- NAD+ + NADPH => NADH + NADP+ in the mitochondrion. NADPH:NAD+ oxidoreductase (EC 1.6.1.1, 1.6.1.2, 1.6.1.3), no gene assigned.
- H2O + NAD+ => AMP C10H12N5O7P + 3 H+ + NMN C11H14N2O8P in the cytosol. NAD+ phosphohydrolase (EC 3.6.1.22, 3.6.1.9), no gene assigned.
- ATP C10H12N5O13P3 + 2 H+ + NMN C11H14N2O8P => NAD+ + Diphosphate in the cytosol. ATP:nicotinamide-nucleotide adenylyltransferase (EC 2.7.7.1, 2.7.7.18), no gene assigned.
- NMN C11H14N2O8P + Diphosphate => Nicotinamide + 5-Phospho-alpha-D-ribose 1-diphosphate in the cytosol. Nicotinamide phosphoribosyltransferase (EC 2.4.2.12), no gene assigned.
- Nicotinamide + 5-Phospho-alpha-D-ribose 1-diphosphate => NMN C11H14N2O8P + Diphosphate in the cytosol. Nicotinamide phosphoribosyltransferase (EC 2.4.2.12), no gene assigned.
- NAD+ + Diphosphate => ATP C10H12N5O13P3 + 2 H+ + NMN C11H14N2O8P in the cytosol. ATP:nicotinamide-nucleotide adenylyltransferase (EC 2.7.7.1, 2.7.7.18), no gene assigned.
- NADH + NADP+ => NAD+ + NADPH in the mitochondrion. NADPH:NAD+ oxidoreductase (EC 1.6.1.1, 1.6.1.2, 1.6.1.3), no gene assigned.